# Citrate cycle (TCA cycle) - Corynebacterium diphtheriae C7 (beta)
KEGG pathway cds00020
Organism: Corynebacterium diphtheriae C7 (beta) (Prokaryotes > Bacteria > Actinomycetota > Corynebacterium)
Genes are placed on KEGG's reference pathway by orthology. The organism may not use every step.
Class: Metabolism > Carbohydrate metabolism

[Citrate cycle (TCA cycle, Krebs cycle) (module M00009, complete in this genome)]
1. Acetyl-CoA + Oxaloacetate <=> Citrate. Citrate + CoA <=> Acetyl-CoA + H2O + Oxaloacetate (R00351, EC 2.3.3.1). Catalysed by citrate synthase: gltA (CDC7B_0728).
2. Citrate <=> Isocitrate. Citrate <=> cis-Aconitate + H2O (R01325, EC 4.2.1.3). Catalysed by aconitate hydratase: acn (CDC7B_1278). Then: Isocitrate <=> cis-Aconitate + H2O (R01900, EC 4.2.1.3). Catalysed by aconitate hydratase: acn. Alternatively: Citrate <=> Isocitrate (R01324, EC 4.2.1.3). Catalysed by aconitate hydratase: acn.
3. Isocitrate => 2-Oxoglutarate. Isocitrate + NADP+ <=> Oxalosuccinate + NADPH + H+ (R01899, EC 1.1.1.42). Catalysed by isocitrate dehydrogenase: icd (CDC7B_0583). Then: Oxalosuccinate <=> 2-Oxoglutarate + CO2 (R00268, EC 1.1.1.42). Catalysed by isocitrate dehydrogenase: icd. Alternatively: Isocitrate + NADP+ <=> 2-Oxoglutarate + CO2 + NADPH + H+ (R00267, EC 1.1.1.42). Catalysed by isocitrate dehydrogenase: icd.
4. 2-Oxoglutarate + Enzyme N6-(lipoyl)lysine => [Dihydrolipoyllysine-residue succinyltransferase] S-succinyldihydrolipoyllysine. 2-Oxoglutarate + Thiamin diphosphate <=> 3-Carboxy-1-hydroxypropyl-ThPP + CO2 (R00621, EC 1.2.4.2). Catalysed by multifunctional 2-oxoglutarate metabolism enzyme: sucA (CDC7B_0915). Then: 3-Carboxy-1-hydroxypropyl-ThPP + Enzyme N6-(lipoyl)lysine <=> [Dihydrolipoyllysine-residue succinyltransferase] S-succinyldihydrolipoyllysine + Thiamin diphosphate (R03316, EC 1.2.4.2). Catalysed by multifunctional 2-oxoglutarate metabolism enzyme: sucA. Alternatively: 2-Oxoglutarate + Enzyme N6-(lipoyl)lysine <=> [Dihydrolipoyllysine-residue succinyltransferase] S-succinyldihydrolipoyllysine + CO2 (R01700, EC 1.2.4.2). Catalysed by multifunctional 2-oxoglutarate metabolism enzyme: sucA.
5. [Dihydrolipoyllysine-residue succinyltransferase] S-succinyldihydrolipoyllysine <=> Succinyl-CoA + Enzyme N6-(dihydrolipoyl)lysine. Succinyl-CoA + Enzyme N6-(dihydrolipoyl)lysine <=> CoA + [Dihydrolipoyllysine-residue succinyltransferase] S-succinyldihydrolipoyllysine (R02570, EC 2.3.1.61). Catalysed by multifunctional 2-oxoglutarate metabolism enzyme: sucA.
6. Enzyme N6-(dihydrolipoyl)lysine <=> Enzyme N6-(lipoyl)lysine. Enzyme N6-(dihydrolipoyl)lysine + NAD+ <=> Enzyme N6-(lipoyl)lysine + NADH + H+ (R07618, EC 1.8.1.4). Catalysed by dihydrolipoyl dehydrogenase: lpd (CDC7B_0313).
7. Succinyl-CoA <=> Succinate. Succinyl-CoA + Acetate <=> Acetyl-CoA + Succinate (R10343, EC 2.8.3.18). Catalysed by succinyl-CoA:acetate CoA-transferase: cat1 (CDC7B_1876).
8. Succinate <=> Fumarate. Quinone + Succinate <=> Hydroquinone + Fumarate (R02164, EC 1.3.5.1). Catalysed by succinate dehydrogenase flavoprotein subunit: sdhA (CDC7B_0316); succinate dehydrogenase iron-sulfur subunit: sdhC (CDC7B_0317); succinate dehydrogenase cytochrome b subunit: sdhB (CDC7B_0315).
9. Fumarate <=> (S)-Malate. (S)-Malate <=> Fumarate + H2O (R01082, EC 4.2.1.2). Catalysed by fumarate hydratase, class II: fum (CDC7B_0853).
10. (S)-Malate => Oxaloacetate. (S)-Malate + NAD+ <=> Oxaloacetate + NADH + H+ (R00342, EC 1.1.1.37). Catalysed by malate dehydrogenase: mdh (CDC7B_1769). Alternatively: (S)-Malate + Quinone <=> Oxaloacetate + Hydroquinone (R00361, EC 1.1.5.4). Catalysed by malate dehydrogenase (quinone): mqo (CDC7B_1494).

[Pyruvate oxidation, pyruvate => acetyl-CoA (module M00307, complete in this genome)]
1. Pyruvate + Thiamin diphosphate => 2-(alpha-Hydroxyethyl)thiamine diphosphate. Pyruvate + Thiamin diphosphate <=> 2-(alpha-Hydroxyethyl)thiamine diphosphate + CO2 (R00014, EC 1.2.4.1). Catalysed by pyruvate dehydrogenase E1 component: aceE (CDC7B_1671).
2. 2-(alpha-Hydroxyethyl)thiamine diphosphate + Enzyme N6-(lipoyl)lysine <=> [Dihydrolipoyllysine-residue acetyltransferase] S-acetyldihydrolipoyllysine + Thiamin diphosphate (R03270, EC 1.2.4.1). Catalysed by pyruvate dehydrogenase E1 component: aceE.
3. [Dihydrolipoyllysine-residue acetyltransferase] S-acetyldihydrolipoyllysine <=> Acetyl-CoA + Enzyme N6-(dihydrolipoyl)lysine. Acetyl-CoA + Enzyme N6-(dihydrolipoyl)lysine <=> CoA + [Dihydrolipoyllysine-residue acetyltransferase] S-acetyldihydrolipoyllysine (R02569, EC 2.3.1.12). Catalysed by pyruvate dehydrogenase E2 component (dihydrolipoyllysine-residue acetyltransferase): sucB (CDC7B_1636).
- Alternative to steps 1-3: Pyruvate => Acetyl-CoA. Pyruvate + CoA + NAD+ <=> Acetyl-CoA + CO2 + NADH + H+ (R00209, EC 1.2.1.104). Catalysed by pyruvate dehydrogenase E1 component: aceE; dihydrolipoyl dehydrogenase: lpd; pyruvate dehydrogenase E2 component (dihydrolipoyllysine-residue acetyltransferase): sucB.
4. Enzyme N6-(dihydrolipoyl)lysine <=> Enzyme N6-(lipoyl)lysine. Reaction R07618 (lpd), as in step 6 of module M00009.

[Further reactions]
- Oxaloacetate => Phosphoenolpyruvate. GTP + Oxaloacetate <=> GDP + Phosphoenolpyruvate + CO2 (R00431, EC 4.1.1.32). Catalysed by phosphoenolpyruvate carboxykinase (GTP): pck (CDC7B_2157).
- Oxaloacetate => Phosphoenolpyruvate. ITP + Oxaloacetate <=> IDP + Phosphoenolpyruvate + CO2 (R00726, EC 4.1.1.32). Catalysed by phosphoenolpyruvate carboxykinase (GTP): pck.
- Pyruvate => Oxaloacetate. ATP + Pyruvate + HCO3- <=> ADP + Orthophosphate + Oxaloacetate (R00344, EC 6.4.1.1). Catalysed by pyruvate carboxylase: pyc (CDC7B_0599).

[Modules complete in this genome]
- Citrate cycle, first carbon oxidation, oxaloacetate => 2-oxoglutarate (M00010)
- Citrate cycle, second carbon oxidation, 2-oxoglutarate => oxaloacetate (M00011)
- Gluconeogenesis, oxaloacetate => fructose-6P (M00003)
- Citrate cycle (TCA cycle, Krebs cycle) (M00009)
- Pyruvate oxidation, pyruvate => acetyl-CoA (M00307)
